One subsystem of Shewanella_baltica_S4_bc04_testmultiplegenomes (TheMEMOLab/SalmonMicrobialGenomeAtlas_SMGA), a genome-scale metabolic model of Shewanella baltica: 99 reactions.
The model file names no subsystems; reactions are grouped by the subsystem or pathway that their identifiers have in BiGG, VMH, KEGG or MetaCyc, so a group may be only a fragment of its pathway.

1. DM_atp_c_
   ATP + H2O => H+ + ADP + Phosphate  (cytosol)

Boundary reactions, cytosol, both ways: 4,5-dihydroxy-2,3-pentanedione; Biomass: total; PGPm1.

Boundary reactions, extracellular space, both ways: Acetate; Acetoacetate; N-Acetyl-D-glucosamine; Adenine; Adenosylcobalamin; D-Alanine; L-Alanine; S-Adenosyl-L-methionine; Arbutin; L-Arginine; L-Asparagine; L-Aspartate; Biotin; Butyrate (n-C4:0); Calcium; Cob(I)alamin; Cadmium; Choline; Citrate; CO2; Co2+; Copper; L-Cysteine; Cytidine; Deoxyadenosine; Deoxycytidine; Fe2+; Iron (Fe3+); Folate; Formate; D-Fructose; Fumarate; Galactitol; D-Glucosamine; D-Glucose; L-Glutamine; L-Glutamate; Glycine; Glycine betaine; Guanosine; H+; Hydrogen; H2O; Hexadecanoate (n-C16:0); Mercury charged 2; L-Histidine; Hypoxanthine; L-Isoleucine; Inosine; Potassium; L-Lactate; L-Leucine; L-Lysine; L-Malate; Maltose; D-Mannose; Methanol; L-Methionine; Magnesium; D-Mannitol; Sodium; Nicotinate; Ammonium; O2; Octadecanoate (n-C18:0); Ornithine; Pb; L-Phenylalanine; Protoheme; Phosphate; pnto_R; Diphosphate; L-Proline; Putrescine; Pyridoxal; Riboflavin; Salicin; D-Sorbitol; L-Serine; Sulfate; Spermidine; Succinate; Sucrose; Thiamin; L-Threonine; Thymidine; Trehalose; L-Tryptophan; Thiosulfate; Tetradecanoate (n-C14:0); L-Tyrosine; Uracil; Uridine; L-Valine; Zinc.

Subsystem: Exchange/demand reaction